1496.3127.PATRIC.KEGGprot.bhi (csbl/cdifficile_diet_interactions): Phenylpropanoid biosynthesis
Organism: an organism or community that the file does not name
4 reactions and 4 genes.
The model file names no subsystems; reactions are grouped by the subsystem or pathway that their identifiers have in BiGG, VMH, KEGG or MetaCyc, so a group may be only a fragment of its pathway.
Gene identifiers with a prefix, such as bce:BC4378, appear to be sequence matches in KEGG and can belong to other species.

1. S-Adenosyl-L-Methionine:Caffeoyl-Coa 3-O-Methyltransferase, EC 2.1.1.104
   5-Hydroxyferuloyl-CoA + S-Adenosyl-L-methionine <-> Sinapoyl-CoA + S-Adenosyl-homocysteine + H+  (cytosol)
   Genes: bce:BC4378

2. Beta-D-Glucosyl-2-Coumarinate Glucohydrolase, EC 3.2.1.21
   beta-D-Glucosyl-2-coumarinate + H2O <-> 2-Coumarinate + beta-D-Glucose  (cytosol)
   Genes: now:GBF35_11770 or noa:BKM31_32915

3. phenylacrylic acid decarboxylase, EC 4.1.1.-
   4-Coumarate + H+ -> 4-Vinylphenol + CO2  (cytosol)
   Genes: din:Selin_2041

4. rxn02415, EC 4.1.1.-
   Caffeate + H+ -> 3,4-Dihydroxystyrene + CO2  (cytosol)
   Genes: din:Selin_2041